One subsystem of HOT1A3_NCBI_EC_numbers_nogap_model_SEED_model (wosnat/HOT1A3-model), a genome-scale metabolic model of an organism or community that the file does not name: 3 reactions and 2 genes.
The model file names no subsystems; reactions are grouped by the subsystem or pathway that their identifiers have in BiGG, VMH, KEGG or MetaCyc, so a group may be only a fragment of its pathway.

- (S)-3-Hydroxybutyryl-CoA -> H2O + Crotonyl-CoA in the cytosol_0. (S)-3-Hydroxybutanoyl-CoA hydro-lyase (EC 4.2.1.-, 4.2.1.17, 4.2.1.55), encoded by ACZ81_RS00075 or ACZ81_RS06160.
- NAD + (S)-3-Hydroxybutyryl-CoA <-> NADH + H+ + Acetoacetyl-CoA in the cytosol_0. (S)-3-Hydroxybutanoyl-CoA:NAD+ oxidoreductase (EC 1.1.1.211, 1.1.1.35), encoded by ACZ81_RS06160.
- (S)-3-Hydroxybutyryl-CoA <-> (R)-3-Hydroxybutanoyl-CoA in the cytosol_0. (S)-3-Hydroxybutanoyl-CoA 3-epimerase (EC 5.1.2.3), encoded by ACZ81_RS06160.

Genes: ACZ81_RS00075, ACZ81_RS06160

Subsystem: Fatty Acid Degradation